One subsystem of Lactobacillus rhamnosus strain Lrh5 (Tjmoutinho/Lactobacillus), a genome-scale metabolic model of Lacticaseibacillus rhamnosus: 4 reactions and 3 genes.
The model file names no subsystems; reactions are grouped by the subsystem or pathway that their identifiers have in BiGG, VMH, KEGG or MetaCyc, so a group may be only a fragment of its pathway.

reaction | equation | compartment | EC | gene rule | PMID
5,6,7,8-tetrahydrobiopterin:NAD+ oxidoreductase | NADH + H+ + Dihydrobiopterin <=> NAD + Tetrahydrobiopterin | cytosol | 1.5.1.34, 1.6.99.7 | 47715_._154_._peg_._1285 | -
5,6,7,8-tetrahydrobiopterin:NADP+ oxidoreductase | NADPH + H+ + Dihydrobiopterin <=> NADP + Tetrahydrobiopterin | cytosol | 1.5.1.34 | 47715_._154_._peg_._1285 | -
7,8-dihydropteroate:L-glutamate ligase (ADP-forming) | ATP + L-Glutamate + Dihydropteroate => ADP + Phosphate + H+ + Dihydrofolate | cytosol | 6.3.2.12, 6.3.2.17 | (47715_._154_._peg_._1946 or 47715_._154_._peg_._1947) and (47715_._154_._peg_._1946 or 47715_._154_._peg_._1947) | -
Tetrahydrofolate:L-glutamate gamma-ligase (ADP-forming) | ATP + L-Glutamate + Tetrahydrofolate => ADP + Phosphate + H+ + THF-L-glutamate | cytosol | 6.3.2.17 | (47715_._154_._peg_._1946 or 47715_._154_._peg_._1947) and (47715_._154_._peg_._1946 or 47715_._154_._peg_._1947) | -

Genes: 47715_._154_._peg_._1285, 47715_._154_._peg_._1946, 47715_._154_._peg_._1947

Subsystem: Folate biosynthesis